One subsystem of Mada85 (Talon-Jost/SynCom), a genome-scale metabolic model of an organism or community that the file does not name: 4 reactions and 1 gene.

reaction | equation | compartment | EC | gene rule | PMID
1D-myo-inositol-3-phosphate lyase (isomerizing) | D-glucose-6-phosphate <=> Inositol 3-phosphate | cytosol | 5.5.1.4 | gnl_DSMZ_unitig_0_quiver_consensus_3326193_3327296 | -
1D-myo-inositol-3-phosphate lyase (isomerizing) | 6-O-phosphonato-alpha-D-glucopyranose <=> Inositol 3-phosphate | cytosol | 5.5.1.4 | gnl_DSMZ_unitig_0_quiver_consensus_3326193_3327296 | -
1D-myo-inositol-3-phosphate lyase (isomerizing) | beta-D-Glucose 6-phosphate <=> Inositol 3-phosphate | cytosol | 5.5.1.4 | gnl_DSMZ_unitig_0_quiver_consensus_3326193_3327296 | -
myo-Inositol Synthesis | H2O + D-glucose-6-phosphate => Phosphate + L-Inositol | cytosol | 5.5.1.4 | gnl_DSMZ_unitig_0_quiver_consensus_3326193_3327296 | -

Subsystem: myo-inositol biosynthesis